One subsystem of NT5009 (franciscozorrilla/melanie_screen_GEMs), a genome-scale metabolic model of an organism or community that the file does not name: 9 reactions and 9 genes.
The model file names no subsystems; reactions are grouped by the subsystem or pathway that their identifiers have in BiGG, VMH, KEGG or MetaCyc, so a group may be only a fragment of its pathway.

1. Alanine racemase, EC 5.1.1.1
   L-Alanine <=> D-Alanine  (cytosol)
   Genes: CP001107_1_1737

2. L-alanine transaminase, EC 2.6.1.2
   2-Oxoglutarate + L-Alanine <=> L-Glutamate + Pyruvate  (cytosol)
   Genes: CP001107_1_1184 or CP001107_1_2662

3. Aspartate transaminase, EC 2.6.1.1
   2-Oxoglutarate + L-Aspartate <=> L-Glutamate + Oxaloacetate  (cytosol)
   Genes: CP001107_1_1184 or CP001107_1_2616

4. E L-alanine-alpha-keto acid aminotransferase, EC 2.6.1.12
   L-Alanine + Oxaloacetate <=> L-Aspartate + Pyruvate  (cytosol)
   Genes: CP001107_1_2345

5. Asparagine synthase (glutamine-hydrolysing), EC 6.3.5.4
   L-Aspartate + ATP + L-Glutamine + H2O => AMP + L-Asparagine + L-Glutamate + H+ + Diphosphate  (cytosol)
   Genes: CP001107_1_126

6. Asparagine synthetase, EC 6.3.1.1
   L-Aspartate + ATP + Ammonium => AMP + L-Asparagine + H+ + Diphosphate  (cytosol)
   Genes: CP001107_1_1178

7. L-aspartate oxidase, EC 1.4.3.2
   L-Aspartate + H2O + O2 => Hydrogen peroxide + Ammonium + Oxaloacetate  (cytosol)
   Genes: CP001107_1_891

8. Aspartate semialdehyde dehydrogenase  irreversible, EC 1.2.1.11
   4-Phospho-L-aspartate + H+ + NADPH => L-Aspartate 4-semialdehyde + NADP+ + Phosphate  (cytosol)
   Genes: CP001107_1_1911

9. L-asparaginase, EC 3.5.1.38
   L-Asparagine + H2O => L-Aspartate + Ammonium  (periplasm)

Subsystem: Alanine and Aspartate Metabolism